Path2Models BMID000000141123: D-Arginine and D-ornithine metabolism
Organism: Geobacillus sp. (strain C56-T3)
3 reactions and 1 gene.
The model assigns no subsystems; reactions are grouped by the KEGG pathway of their KEGG reaction, so a group may be only a fragment of its pathway. Arrows are two-way because the pipeline did not curate directions.

reaction | equation | compartment | EC | gene rule | PMID
D-Arginine:2-oxoglutarate aminotransferase | D-argininium(1+) + a 2-oxocarboxylate <-> 5-guanidino-2-oxopentanoate + a D-amino acid | intracellular | 2.6.1.21 | GC56T3_2889 | -
D-Ornithine:2-oxoglutarate aminotransferase | D-ornithinium(1+) + a 2-oxocarboxylate <-> 5-amino-2-oxopentanoic acid zwitterion + a D-amino acid | intracellular | 2.6.1.21 | GC56T3_2889 | -
D-Ornithine:oxygen oxidoreductase (deaminating) | NH4(+) + 5-amino-2-oxopentanoic acid zwitterion + hydrogen peroxide <-> D-ornithinium(1+) + H2O + dioxygen | intracellular | 1.4.3.3 | GC56T3_2889 | -